One subsystem of The Consensus Genome-Scale Metabolic Model of Yeast (hongzhonglu/digital_cell_course), a genome-scale metabolic model of Saccharomyces cerevisiae S288C: 10 reactions and 23 genes.

- UDP-D-glucose [cytoplasm] → (1->3)-beta-D-glucan [cell envelope] + H+ [cytoplasm] + UDP [cytoplasm]. 1,3-beta-glucan synthase (EC 2.4.1.34), encoded by (RHO1 and FKS1) or (RHO1 and GSC2) or (RHO1 and FKS3). PMID 7649185. MetaNetX ID curated (PR #220)
- UDP-D-glucose [cytoplasm] → (1->6)-beta-D-glucan [cell envelope] + H+ [cytoplasm] + UDP [cytoplasm]. 1,6-beta-glucan synthase, encoded by SKN1 or KRE6. PMID 8321211.
- H2O + trehalose → 2 D-glucose in the vacuole. alpha,alpha-trehalase (EC 3.2.1.28), encoded by ATH1 or NTH2.
- D-glucose 6-phosphate + UDP-D-glucose → alpha,alpha-trehalose 6-phosphate + H+ + UDP in the cytoplasm. alpha,alpha-trehalose-phosphate synthase (UDP-forming) (EC 2.4.1.15, 3.1.3.12), encoded by (TPS1 and TPS2 and TSL1) or (TPS1 and TPS2 and TPS3). PMID 21623372. MetaNetX ID curated (PR #220)
- alpha,alpha-trehalose 6-phosphate + H2O → phosphate + trehalose in the cytoplasm. trehalose-phosphatase (EC 2.4.1.15, 3.1.3.12), encoded by (TPS1 and TPS2 and TSL1) or (TPS1 and TPS2 and TPS3). PMID 21623372.
- H2O + trehalose → 2 D-glucose in the cytoplasm. alpha,alpha-trehalase (EC 3.2.1.28), encoded by NTH1. PMID 8764988.
- (1->3)-beta-D-glucan + H2O → D-glucose in the extracellular. exo-1,3-beta-glucan glucohydrase (EC 3.2.1.58, 3.2.1.6), encoded by EXG2 or BGL2 or EXG1 or DSE4 or SPR1. PMID 8458852.
- UDP-D-glucose → glycogen + H+ + UDP in the cytoplasm. glycogen (starch) synthase (EC 2.4.1.11, 2.4.1.186), encoded by (GSY1 and GLG2) or (GSY1 and GLG1) or (GLG2 and GSY2) or (GLG1 and GSY2). PMID 8900126. MetaNetX ID curated (PR #220) | model.S(610,399) curated (PR #222)
- glycogen + H2O → D-glucose in the cytoplasm. glucan 1,4-alpha-glucosidase (EC 2.4.1.25, 3.2.1.33), encoded by GDB1. PMID 11094287.
- H2O + 6-O-alpha-D-glucopyranosyl-D-fructofuranose → D-fructose + D-glucose in the cytoplasm. alpha-glucosidase (EC 3.2.1.20), no gene assigned. added after the Biolog update (PR #149); sabiork:11700;6-O-alpha-D-glucopyranosyl-D-fructofuranose_C Source

Subsystem: Starch and sucrose metabolism